metacyc:inosine-5'-phosphate biosynthesis I in Pseudomonas putida KT2440
Subsystem of Pseudomonas putida KT2440 merged with RP_model_1_4 (brsynth/rptools), a genome-scale metabolic model of Pseudomonas putida KT2440. It holds 3 reactions and 3 genes.

- IMP + H2O <-> 5-formamido-1-(5-phospho-D-ribosyl)imidazole-4-carboxamide(2-) in the cytoplasm. R26F0C5C0 (EC 2.1.2.3, 3.5.4.10), encoded by PUR9_PSEPK. Rhea 18445, 18446; KEGG R01127; MetaNetX MNXR100783.
- 5-amino-1-(5-phospho-D-ribosyl)imidazole-4-carboxamide + fumarate <-> (2S)-2-[5-amino-1-(5-phospho-beta-D-ribosyl)imidazole-4-carboxamido]succinate in the cytoplasm. R93B51B78 (EC 4.3.2.2), encoded by Q88FR7_PSEPK. Rhea 23920, 23921; KEGG R04559; MetaNetX MNXR108966.
- 2 H(+) + (2S)-2-[5-amino-1-(5-phospho-beta-D-ribosyl)imidazole-4-carboxamido]succinate + ADP + phosphate <-> ATP + L-aspartate + 5-amino-1-(5-phospho-D-ribosyl)imidazole-4-carboxylate in the cytoplasm. R2FD92936 (EC 6.3.2.6), encoded by PUR7_PSEPK. Rhea 22628, 22629; KEGG R04591; MetaNetX MNXR108987.

Genes: PUR9_PSEPK, PUR7_PSEPK, Q88FR7_PSEPK